Diaphorobacter-nitroreducens (paromita98/RECONSTRUCTION-OF-GENOME-SCALE-METABOLIC-MODEL): aliphatic glucosinolate biosynthesis, side chain elongation cycle
Organism: Diaphorobacter nitroreducens
3 reactions and 3 genes.

reaction | equation | compartment | EC | gene rule | PMID
(2R,3S)-3-methylmalate:NAD+ oxidoreductase | NAD + D-erythro-3-Methylmalate → CO2 + NADH + 2-Oxobutyrate | cytosol | 1.1.1.85 | NZ_CP016278_1_191627_190563 or NZ_CP016278_1_2102118_2101069 or NZ_CP016278_1_432161_431091 | -
3-Isopropylmalate:NAD+ oxidoreductase | NAD + 3-Isopropylmalate ⇌ H+ + NADH + 2-isopropyl-3-oxosuccinate | cytosol | 1.1.1.85 | NZ_CP016278_1_191627_190563 or NZ_CP016278_1_2102118_2101069 or NZ_CP016278_1_432161_431091 | -
3-isopropylmalate dehydrogenase | NAD + 3-Isopropylmalate → CO2 + NADH + 4MOP | cytosol | 1.1.1.85 | NZ_CP016278_1_191627_190563 or NZ_CP016278_1_2102118_2101069 or NZ_CP016278_1_432161_431091 | -

Genes: NZ_CP016278_1_191627_190563, NZ_CP016278_1_2102118_2101069, NZ_CP016278_1_432161_431091